Generated by homology with MetaCyc database (JunGeng/Microbiota-D3): gluconeogenesis I
Organism: Oribacterium sinus F0268
9 reactions and 9 genes.

1. fructose-bisphosphate aldolase;fructose-1,6-bisphosphate aldolase;D-fructose-1,6-bisphosphate D-glyceraldehyde-3-phosphate-lyase (glycerone-phosphate-forming);fructose bisphosphate aldolase;D-fructose 1,6-bisphosphate aldolase (F16ALDOLASE-RXN), EC 4.1.2.13
   beta-D-fructose 1,6-bisphosphate <=> glycerone phosphate + D-glyceraldehyde 3-phosphate  (system)
   Genes: fba
   Rhea 14732; KEGG R01068

2. triose phosphate isomerase;D-glyceraldehyde-3-phosphate aldose-ketose-isomerase;triosephosphate isomerase;triose-phosphate isomerase (TRIOSEPISOMERIZATION-RXN), EC 5.3.1.1
   D-glyceraldehyde 3-phosphate <=> glycerone phosphate  (system)
   Genes: WP_007155863.1 or WP_040648449.1
   Rhea 18588; KEGG R01015

3. glyceraldehyde-3-phosphate dehydrogenase;NAD-dependent glyceraldehyde-3-phosphate dehydrogenase;NAD+-dependent glyceraldehyde-3-phosphate dehydrogenase;glyceraldehyde 3-phosphate dehydrogenase (GAPOXNPHOSPHN-RXN), EC 1.2.1.12
   D-glyceraldehyde 3-phosphate + NAD+ + phosphate <=> 3-phospho-D-glyceroyl-phosphate + NADH + H+  (system)
   Genes: gap
   Rhea 10303; KEGG R01061

4. phosphoglycerate kinase;3-phosphoglycerate kinase (PHOSGLYPHOS-RXN), EC 2.7.2.3
   ATP + 3-phospho-D-glycerate <=> ADP + 3-phospho-D-glyceroyl-phosphate  (system)
   Genes: WP_040648449.1
   Rhea 14804; KEGG R01512

5. 2,3-bisphosphoglycerate-independent phosphoglycerate mutase;2,3-bisphosphoglycerate-dependent phosphoglycerate mutase;cofactor-independent phosphoglycerate mutase (3PGAREARR-RXN), EC 5.4.2.12
   2-phospho-D-glycerate <=> 3-phospho-D-glycerate  (system)
   Genes: gpmI
   Rhea 15904; KEGG R01518

6. enolase;phosphoglycerate enolase;phosphopyruvate hydratase (2PGADEHYDRAT-RXN), EC 4.2.1.11
   2-phospho-D-glycerate <=> phosphoenolpyruvate + H2O  (system)
   Genes: eno
   Rhea 10167; KEGG R00658

7. phosphohexose isomerase;phosphoglucose isomerase;glucose-6-phosphate isomerase;Glucose-6-phosphate isomerase;glucose 6-phosphate isomerase (PGLUCISOM-RXN), EC 5.3.1.9
   D-glucose-6-phosphate <=> beta-D-fructofuranose 6-phosphate  (system)
   Genes: WP_007156451.1
   Rhea 11819; KEGG R00771

8. phosphoenolpyruvate carboxykinase (ATP) (PEPCARBOXYKIN-RXN), EC 4.1.1.49
   ATP + oxaloacetate => ADP + CO2 + phosphoenolpyruvate  (system)
   Genes: WP_007156514.1
   Rhea 18618; KEGG R00341

9. malate dehydrogenase (oxaloacetate-decarboxylating) (NADP+) (MALIC-NADP-RXN), EC 1.1.1.40
   (S)-malate + NADP+ => CO2 + NADPH + pyruvate  (system)
   Genes: WP_040649124.1
   Rhea 18254; KEGG R00216